A KEGG organism pathway
Organism: Synechococcus sp. WH 7803 (Prokaryotes > Bacteria > Cyanobacteriota > Synechococcus)
Genes are placed on KEGG's reference pathway by orthology. The organism may not use every step.

Genes
  htpG (SynWH7803_1238): Chaperone protein HtpG [K04079]
  RNA_25: tRNA-Met [K14230]
  RNA_29: tRNA-Met [K14230]
  Codon recognized: AUG (RNA_5): tRNA-Pseudo [K14230]
  dnaK (SynWH7803_1246): Chaperone protein DnaK [K04043]
  dnaK (SynWH7803_2514): Molecular chaperone DnaK [K04043]
  groL2 (SynWH7803_1863): 60 kDa chaperonin 2 (Protein Cpn60 2) (GroEL protein 2) [K04077; EC 5.6.1.7]
  groL1 (SynWH7803_1998): 60 kDa chaperonin 1 (Protein Cpn60 1) (groEL protein 1) [K04077; EC 5.6.1.7]

This pathway is Integrated stress response (ISR) signaling pathway - Synechococcus sp. WH 7803.
KEGG pathway syx04156
Class: Cellular Processes > Cell growth and death
